One subsystem of Shewanella_halifaxensis_HAW-EB4_SEED_model (yw595/SEED), a genome-scale metabolic model of Shewanella halifaxensis: 8 reactions and 19 genes.

reaction | equation | compartment | EC | gene rule | PMID
L-Isoleucine:2-oxoglutarate aminotransferase | 2-Oxoglutarate + L-Isoleucine <-> L-Glutamate + 3MOP | cytosol | 2.6.1.42 | (peg.4132) or (peg.4155) | -
rxn07434 | TPP + H+ + 3MOP -> CO2 + 2-Methyl-1-hydroxybutyl-TPP | cytosol | 1.2.4.4 | peg.2350 and peg.2351 | -
rxn07435 | Lipoamide + 2-Methyl-1-hydroxybutyl-TPP <-> TPP + S-(2-Methylbutanoyl)-dihydrolipoamide-E | cytosol | 1.2.4.4 | peg.2350 and peg.2351 | -
(S)-2-methylbutanoyl-CoA:enzyme N6-(dihydrolipoyl)lysine | Dihydrolipoamide + 2-Methylbutyryl-CoA <-> CoA + S-(2-Methylbutanoyl)-dihydrolipoamide-E | cytosol | 2.3.1.168 | peg.2349 | -
(2S,3S)-3-hydroxy-2-methylbutanoyl-CoA:NAD+ oxidoreductase | NAD + 2-methyl-3-hydroxy-butyryl-CoA <-> NADH + H+ + 2-Methylacetoacetyl-CoA | cytosol | 1.1.1.35 | (peg.17 and peg.3020) or (peg.2813 and peg.3020) | -
Propanoyl-CoA:acetyl-CoA C-acyltransferase | Acetyl-CoA + Propionyl-CoA <-> CoA + 2-Methylacetoacetyl-CoA | cytosol | 2.3.1.16 | (peg.16) or (peg.2243) or (peg.2252) or (peg.2814) or (peg.2893) or (peg.3023) | -
(2S,3S)-3-Hydroxy-2-methylbutanoyl-CoA hydro-liase | 2-methyl-3-hydroxy-butyryl-CoA <-> H2O + Tiglyl-CoA | cytosol | 4.2.1.17 | (peg.17) or (peg.2240) or (peg.2253) or (peg.2813) or (peg.3020) or (peg.3840) or (peg.3980) | -
(S)-2-methylbutanoyl-CoA:acceptor 2,3-oxidoreductase | FAD + 2-Methylbutyryl-CoA <-> FADH2 + Tiglyl-CoA | cytosol | 1.3.99.3 | peg.3021 | -

Subsystem: Isoleucine degradation